Selenoamino acid metabolism in Staphylococcus epidermidis NIHLM053
Subsystem of AGORA2 Staphylococcus epidermidis NIHLM053, a genome-scale metabolic model of Staphylococcus epidermidis NIHLM053, version 2.01. It holds 4 reactions and 7 genes.

1. Cystathionine Gamma-Lyase, EC 4.4.1.1
   H2O + selenomethionine <-> 2-Oxobutanoate + Methaneselenol + Ammonium  (cytosol)
   Genes: 979206.3.23.peg

2. Se-Adenosylselenohomocysteine Hydrolase, EC 3.3.1.1
   H2O + Se-Adenosylselenohomocysteine -> Adenosine + Selenohomocysteine  (cytosol)
   Genes: WP_002447473.1

3. Selanocystathionine Beta-Synthase, EC 4.2.1.22
   Selenohomocysteine + L-serine -> H2O + Selenocystathionine  (cytosol)
   Genes: HMPREF9988_RS00260

4. selenocysteine synthase, EC 2.9.1.1
   Selenophosphate + L-Seryl-tRNA(Sec) -> H+ + phosphate + L-Selenocysteinyl-tRNA(Sec)  (cytosol)
   Genes: HMPREF9988_RS06160 or WP_002496941.1 or WP_002496299.1 or WP_002496117.1

Genes: 979206.3.23.peg, WP_002447473.1, HMPREF9988_RS06160, WP_002496941.1, WP_002496299.1, WP_002496117.1, HMPREF9988_RS00260